Riboflavin metabolism in Staphylococcus haemolyticus JCSC1435
Subsystem of 279808.8 (emmamglass/PATHGENN), a genome-scale metabolic model of Staphylococcus haemolyticus JCSC1435. It holds 12 reactions and 17 genes.
The model file names no subsystems; reactions are grouped by the subsystem or pathway that their identifiers have in BiGG, VMH, KEGG or MetaCyc, so a group may be only a fragment of its pathway.
Identifiers like sha:SH1155 are KEGG genes, often of other species, which seem to stand in for this genome's matching genes.

1. 3,4-Dihydroxy-2-butanone 4-phosphate synthase, EC 4.1.99.12
   D-Ribulose5-phosphate → Formate + 3-4-dihydroxy-2-butanone4-phosphate + H+  (cytosol)
   Genes: sha:SH1155

2. 5-amino-6-(D-ribitylamino)uracil butanedionetransferase, EC 2.5.1.78
   4--1-D-Ribitylamino-5-aminouracil + 3-4-dihydroxy-2-butanone4-phosphate → 6-7-Dimethyl-8--1-D-ribityllumazine + 2 H2O + Phosphate + H+  (cytosol)
   Genes: sha:SH1156

3. 6,7-Dimethyl-8-(1-D-ribityl)lumazine:6,7-dimethyl-8-(1-D-ribityl), EC 2.5.1.9
   H+ + 2 6-7-Dimethyl-8--1-D-ribityllumazine → Riboflavin + 4--1-D-Ribitylamino-5-aminouracil  (cytosol)
   Genes: sha:SH1154

4. ATP:riboflavin 5'-phosphotransferase, EC 2.7.1.26
   ATP + Riboflavin ⇌ ADP + FMN  (cytosol)
   Genes: sbr:SY1_23010 or sha:SH1641 or clo:HMPREF0868_0253

5. ATP:FMN adenylyltransferase, EC 2.7.7.2
   ATP + FMN → PPi + FAD  (cytosol)
   Genes: sbr:SY1_23010 or sha:SH1641 or clo:HMPREF0868_0253

6. Fmn Hydrolase, EC 3.1.3.-, 3.1.3.102, 3.1.3.2
   H2O + FMN → Phosphate + H+ + Riboflavin  (cytosol)
   Genes: erm:EYR00_04730 or sarl:SAP2_04880

7. GTP 7,8-8,9-dihydrolase (diphosphate-forming), EC 3.5.4.25
   GTP + 3 H2O → 2,5-Diamino-6-(5'-phosphoribosylamino)-4-pyrimidineone + PPi + Formate + 3 H+  (cytosol)
   Genes: sha:SH1155 or arn:CGK93_10245

8. 2,5-Diamino-6-hydroxy-4-(5-phosphoribosylamino)-pyrimidine 2-aminohydrolase, EC 3.5.4.26
   H2O + H+ + 2,5-Diamino-6-(5'-phosphoribosylamino)-4-pyrimidineone → 5-Amino-6--5-phosphoribosylaminouracil + NH3  (cytosol)
   Genes: sha:SH1153

9. 5-Amino-6-(5-Phosphoribitylamino)Uracil:Nadp+ 1'-Oxidoreductase, EC 1.1.1.193
   NADP + 5-Amino-6--5-phosphoribitylaminouracil ⇌ NADPH + H+ + 5-Amino-6--5-phosphoribosylaminouracil  (cytosol)
   Genes: sha:SH1153

10. 2,5-Diamino-6-(5-Phospho-D-Ribitylamino)Pyrimidin-4(3H)-One:Nad+ 1'-Oxidoreductase, EC 1.1.1.302
   NADH + H+ + 2,5-Diamino-6-(5'-phosphoribosylamino)-4-pyrimidineone ⇌ 2,5-diamino-6-ribitylamino-4(3H)-pyrimidinone 5'-phosphate + NAD  (cytosol)
   Genes: sauz:SAZ172_2084 or sacs:SUSAZ_09905

11. 2,5-Diamino-6-(5-Phospho-D-Ribitylamino)Pyrimidin-4(3H)-One:Nadp+ 1'-Oxidoreductase, EC 1.1.1.302
   NADPH + H+ + 2,5-Diamino-6-(5'-phosphoribosylamino)-4-pyrimidineone ⇌ NADP + 2,5-diamino-6-ribitylamino-4(3H)-pyrimidinone 5'-phosphate  (cytosol)
   Genes: sauz:SAZ172_2084 or sacs:SUSAZ_09905

12. 5-amino-6-(5-phosphoribitylamino)uracil phosphatase, EC 3.1.3.-, 3.1.3.104
   5-Amino-6--5-phosphoribitylaminouracil + H2O → Phosphate + 4--1-D-Ribitylamino-5-aminouracil  (cytosol)
   Genes: pll:I858_008085 or sha:SH1978 or pswu:SY83_20725 or uur:UU174 or erm:EYR00_04730 or bson:S101395_00564 or sarl:SAP2_04880

Genes: sha:SH1155, arn:CGK93_10245, sha:SH1156, pll:I858_008085, sha:SH1978, pswu:SY83_20725, uur:UU174, erm:EYR00_04730, bson:S101395_00564, sarl:SAP2_04880, sha:SH1154, sbr:SY1_23010, sha:SH1641, clo:HMPREF0868_0253, sha:SH1153, sauz:SAZ172_2084, sacs:SUSAZ_09905